A KEGG organism pathway
Organism: Candidatus Karelsulcia muelleri CARI (Prokaryotes > Bacteria > Bacteroidota > Karelsulcia)
Genes are placed on KEGG's reference pathway by orthology. The organism may not use every step.

Genes
- rpoB (SMCARI_069): DNA-directed RNA polymerase subunit beta [K03043; EC 2.7.7.6]
- rpoC (SMCARI_068): DNA-directed RNA polymerase beta' subunit [K03046; EC 2.7.7.6]
- rpoA (SMCARI_265): DNA-directed RNA polymerase subunit alpha [K03040; EC 2.7.7.6]

Name of this pathway: RNA polymerase - Candidatus Karelsulcia muelleri CARI
KEGG pathway sum03020
Class: Genetic Information Processing > Transcription
